SRR9222262.asm1 (Gibbons-Lab/2021_microbiome_course_data): genome-scale metabolic model of an organism or community that the file does not name
File SRR9222262.asm1.xml.gz in the GitHub repository Gibbons-Lab/2021_microbiome_course_data.
Description: This model was built with CarveMe version 1.5.1

The model has 2500 reactions, 1505 metabolites and 738 genes. Metabolites by compartment: cytosol 1012, periplasm 253, extracellular space 240.
The model file names no subsystems; reactions are grouped by the subsystem or pathway that their identifiers have in BiGG, VMH, KEGG or MetaCyc, so a group may be only a fragment of its pathway.

Subsystems (reactions, genes):
- Exchange and demand reactions: 235, 0
- Transport, Inner Membrane: 204, 82
- Transport: 138, 89
- Alternate Carbon Metabolism: 126, 107
- Cofactor and Prosthetic Group Biosynthesis: 114, 100
- Nucleotide Salvage Pathway: 109, 55
- Glycerophospholipid metabolism: 100, 12
- Transport, Outer Membrane Porin: 82, 7
- PHAs Metabolism: 73, 2
- Inorganic Ion Transport and Metabolism: 58, 53
- Cell Envelope Biosynthesis: 45, 29
- Reactions with no subsystem: 45, 31
- Transport, extracellular: 43, 28
- Transport, Outer Membrane: 41, 11
- Fatty Acid Metabolism: 40, 11
- Arginine and proline metabolism: 37, 27
- Amino Acid Metabolism: 34, 24
- Oxidative Phosphorylation: 32, 31
- Nucleotide Metabolism: 31, 12
- Murein Recycling: 29, 14
- Glycolysis / Gluconeogenesis: 29, 47
- Membrane Lipid Metabolism: 28, 16
- Purine and Pyrimidine Biosynthesis: 28, 33
- Methionine Metabolism: 27, 17
- Valine, leucine, and isoleucine metabolism: 21, 20
- Pyruvate metabolism: 21, 28
- Tyrosine, Tryptophan, and Phenylalanine Metabolism: 21, 26
- Pyrimidine metabolism: 21, 7
- Histidine metabolism: 20, 16
- Amino acids and related molecules: 20, 14
- Cofactor and Prosthetic Group Metabolism: 20, 21
- Butanoate metabolism: 18, 17
- Folate Metabolism: 18, 22
- Nitrogen metabolism: 17, 12
- Transport, solvent extrusion: 17, 7
- Threonine and Lysine Metabolism: 17, 26
- Cysteine Metabolism: 16, 24
- Murein Biosynthesis: 16, 9
- Citric Acid Cycle: 16, 18
- Pentose phosphate pathway: 15, 17
- Lipid Metabolism: 12, 7
- Glycine and Serine Metabolism: 12, 20
- ATP-driven transport: 11, 9
- Iron uptake and metabolism: 11, 9
- Starch and sucrose metabolism: 11, 7
- Xenobiotic tolerance: 11, 3
- Purine metabolism: 10, 6
- Alanine and Aspartate Metabolism: 9, 16
- Glycine, serine and threonine metabolism: 9, 11
- Valine, leucine and isoleucine degradation: 9, 10
- Carbohydrates and related molecules: 9, 5
- Nucleotides and nucleic acids: 8, 4
- Fructose and mannose metabolism: 8, 7
- Carbohydrate Metabolism: 8, 4
- Glutamate metabolism: 8, 15
- Metabolite Repair: 8, 2
- Alternate Carbon, Levulinate Metabolism: 7, 2
- Methylglyoxal Metabolism: 7, 7
- Nucleotides: 7, 6
- Galactose metabolism: 7, 5
- NAD Metabolism: 7, 6
- Fatty acid activation: 7, 7
- Central Metabolism: 7, 10
- Aromatic Compounds Degradation, B Ketoadipate pathway: 6, 1
- Lysine biosynthesis: 6, 5
- Secondary transporters: 6, 5
- Energy Production and Conversion: 6, 5
- Fatty Acid Degradation: 6, 9
- Selenoamino acid metabolism: 6, 6
- Vitamins and Cofactor Biosynthesis: 6, 4
- Redox Metabolism: 6, 6
- Phenylalanine, tyrosine and tryptophan biosynthesis: 6, 4
- Aromatic Compound degradation: 6, 6
- Alternate Carbon and Nitrogen source, Amines and Polyamines Metabolism: 6, 2
- Folate biosynthesis: 6, 3
- Polyprenyl Metabolism: 6, 3
- Lipids: 5, 6
- Propanoate metabolism: 5, 6
- Transport of unknown mechanism: 5, 0
- TCA cycle: 5, 10
- Energy Metabolism: 5, 8
- Glyoxylate and dicarboxylate metabolism: 5, 6
- Anaplerotic Reactions: 5, 5
- Transport, ABC system: 4, 5
- Stickland Reaction: 4, 3
- Sulfur metabolism: 4, 3
- Alginate biosynthesis: 4, 2
- Heavy Metal Tolerance: 4, 3
- Pyrimidine catabolism: 4, 3
- Sterol Biosynthesis: 4, 1
- Fatty acid synthesis: 4, 6
- Xylan Metabolism: 4, 2
- Amino acid metabolism: Valine, Leucine and Isoleucine biosynthesis: 3, 3
- Riboflavin metabolism: 3, 3
- Glycerolipid metabolism: 3, 7
- Other Amino Acid Metabolism: 3, 2
- Nicotinate and nicotinamide metabolism: 3, 1
- Membrane bioenergetics: 3, 5
- Terpenoid backbone biosynthesis: 3, 3
- Glyoxylate Metabolism: 3, 3
- Respiratory chain: 3, 5
- Mannan Metabolism: 3, 1
- Inositol phosphate metabolism: 3, 2
- Vitamin B6 metabolism: 3, 2
- Glycolysis: 2, 2
- Pantothenate and CoA biosynthesis: 2, 2
- Ubiquinone and other terpenoid-quinone biosynthesis: 2, 2
- aminophosphonate metabolism: 2, 2
- Phosphonate and phosphinate metabolism: 2, 2
- Coenzymes and prosthetic groups: 2, 2
- Purine metabolism (De novo): 2, 2
- Tryptophan metabolism: 2, 4
- ROS Detoxification: 2, 2
- One carbon pool by folate: 2, 3
- Oxidoreduction of electron transfer metabolites: 2, 4
- Lysine metabolism: 2, 1
- Glucan Metabolism: 2, 3
- Nitrite metabolism: 2, 2
- Cell Wall/Membrane/Envelope Metabolism: 2, 2
- Biomass and maintenance functions: 2, 2
- Gluconeogenesis: 2, 2
- Inorganic polyphosphates metabolism: 2, 1
- Aminosugar metabolism: 2, 7
- 1 2 Propanediol Catabolism: 1, 0
- Alternate Carbon: 1, 1
- Benzoate degradation: 1, 0
- Urea cycle and metabolism of amino groups: 1, 2
- Cofactor and Prosthetic Group Biosynthesis, Thiamine Metabolism: 1, 0
- PHB byosynthesis: 1, 1
- Pentose and glucuronate interconversions: 1, 1
- Glycolysis/Gluconeogensis/Butanoate metabolism: 1, 0
- Alternate Carbon, Butanediol Metabolism: 1, 2
- Pyruvate Met: 1, 1
- Vitamins & Cofactor Biosynthesis: 1, 1
- Thiamine metabolism: 1, 1
- Amino acid metabolism: Cysteine and Methionine metabolism: 1, 2
- IMP Biosynthesis: 1, 1
- Ubiquinone Biosynthesis: 1, 1
- beta-Alanine metabolism: 1, 1
- Urea cycle/amino group metabolism: 1, 1
- ARG transport: 1, 1
- Alanine, aspartate and glutamate metabolism: 1, 1
- Cell Envelope Biosynthesis, Cellulose Metabolism: 1, 1
- Alternate Carbon and Nitrogen source, Nucleotide Metabolism: 1, 0
- Alternate Carbon and Nitrogen source, Ectoine Metabolism: 1, 1
- Pyrimidine Biosynthesis: 1, 1
- Alternate Carbon, Ascorbate and Aldarate Metabolism: 1, 1
- Methionine Salvage: 1, 0
- Methane metabolism: 1, 4
- Phosphate and sulfur: 1, 0
- Photosynthesis: 1, 1
- Cholesterol metabolism: 1, 3
- Lysine degradation: 1, 0
- Vitamin B12 and protoheme metabolism: 1, 1
- Photorespiration/Glyoxylate Degredation: 1, 1
- Calvin cycle/Pentose phosphate pathway: 1, 1
- Glutathione metabolism: 1, 1
- Hydrogen production: 1, 3
- Teichoic acid biosynthesis: 1, 1
- Sulfite metabolism: 1, 0
- Citrate cycle (TCA cycle): 1, 1
- Fatty acid elongation: 1, 5
- Laminarine Metabolism: 1, 2
- Membrane Metabolism: 1, 1
- Cofactor and Prosthetic Group Biosynthesis, Terpenoid backbone biosynthesis: 1, 2
- Cofactor biosynthesis: Folate biosynthesis: 1, 1
- Other: 1, 0
- Phenylalanine metabolism: 1, 0
- CoA Biosynthesis: 1, 1
- Translation: 1, 2
- Pyridoxine Metabolism: 1, 1
- Raffinose Metabolism: 1, 1
- Glycogen and sucrose metabolism: 1, 1
- FUM transport: 1, 1
- Channel-type facilitator: 1, 4

Biomass reaction Biomass reaction: 0.000223 10-Formyltetrahydrofolate + 0.513689 L-Alanine + 0.000223 S-Adenosyl-L-methionine + 0.295792 L-Arginine + 0.241055 L-Asparagine + 0.241055 L-Aspartate + 54.1248 ATP + 0.005205 Calcium + 0.005205 Chloride + 0.000576 Coenzyme A + 0.0001 Co2+ + 0.133508 CTP + 0.000709 Copper + 0.09158 L-Cysteine + 0.026166 DATP + 0.027017 DCTP + 0.027017 DGTP + 0.026166 DTTP + 0.000223 Flavin adenine dinucleotide oxidized + 0.006715 Fe2+ + 0.007808 Iron (Fe3+) + 0.26316 L-Glutamine + 0.26316 L-Glutamate + 0.612638 Glycine + 0.215096 GTP + 48.6015 H2O + 0.094738 L-Histidine + 0.290529 L-Isoleucine + 0.195193 Potassium + 0.450531 L-Leucine + 0.343161 L-Lysine + 0.153686 L-Methionine + 0.008675 Magnesium + 0.000223 5,10-Methylenetetrahydrofolate + 0.000691 Manganese + 0.0001 Menaquinol 8 + 0.001831 Nicotinamide adenine dinucleotide + 0.000447 Nicotinamide adenine dinucleotide phosphate + 0.185265 L-Phenylalanine + 0.221055 L-Proline + 0.000223 Pyridoxal 5'-phosphate + 0.000223 Riboflavin C17H20N4O6 + 0.215792 L-Serine + 0.004338 Sulfate + 0.000223 5,6,7,8-Tetrahydrofolate + 0.000223 Thiamine diphosphate + 0.253687 L-Threonine + 0.056843 L-Tryptophan + 0.137896 L-Tyrosine + 0.1 Undecaprenyl-diphospho-N-acetylmuramoyl-(N-acetylglucosamine)-L-ala-D-glu-meso-2,6-diaminopimeloyl-D-ala-D-ala + 0.144104 UTP + 0.423162 L-Valine + 0.000341 Zinc => 53.95 ADP + 53.95 H+ + 53.9457 Phosphate + 0.773903 Diphosphate